glycolysis I (from glucose 6-phosphate) in an organism or community that the file does not name
Subsystem of GCA_010669225.1 (dienerlab/2026_strain_course), a genome-scale metabolic model of an organism or community that the file does not name. It holds 44 reactions and 12 genes.

1. 2-phospho-D-glycerate hydro-lyase (phosphoenolpyruvate-forming), EC 4.2.1.11
   2-Phospho-D-glycerate <=> H2O + Phosphoenolpyruvate  (cytosol)
   Genes: CP048627_1_1185

2. ATP:pyruvate 2-O-phosphotransferase, EC 2.7.1.40
   H+ + ADP + Phosphoenolpyruvate => Pyruvate + ATP  (cytosol)
   Genes: CP048627_1_1184

3. ATP:pyruvate,water phosphotransferase, EC 2.7.9.2
   H2O + Pyruvate + ATP => Phosphate + 3 H+ + AMP + Phosphoenolpyruvate  (cytosol)

4. GTP:pyruvate 2-O-phosphotransferase, EC 2.7.1.40
   H+ + Phosphoenolpyruvate + GDP => Pyruvate + GTP  (cytosol)
   Genes: CP048627_1_1184

5. CTP:pyruvate 2-O-phosphotransferase, EC 2.7.1.40
   H+ + Phosphoenolpyruvate + CDP => Pyruvate + CTP  (cytosol)
   Genes: CP048627_1_1184

6. CTP:D-fructose-6-phosphate 1-phosphotransferase, EC 2.7.1.11
   CTP + D-fructose-6-phosphate => H+ + CDP + D-fructose-1,6-bisphosphate  (cytosol)
   Genes: CP048627_1_2448 or CP048627_1_438

7. D-Fructose-1,6-bisphosphate 1-phosphohydrolase, EC 3.1.3.11
   H2O + D-fructose-1,6-bisphosphate => Phosphate + D-fructose-6-phosphate  (cytosol)
   Genes: CP048627_1_226

8. ATP:D-fructose-6-phosphate 1-phosphotransferase, EC 2.7.1.11
   ATP + D-fructose-6-phosphate => H+ + ADP + D-fructose-1,6-bisphosphate  (cytosol)
   Genes: CP048627_1_2448 or CP048627_1_438

9. D-fructose-1,6-bisphosphate D-glyceraldehyde-3-phosphate-lyase (glycerone-phosphate-forming), EC 4.1.2.13
   D-fructose-1,6-bisphosphate <=> Glycerone-phosphate + Glyceraldehyde3-phosphate  (cytosol)
   Genes: CP048627_1_511 or CP048627_1_630

10. D-glyceraldehyde-3-phosphate aldose-ketose-isomerase, EC 5.3.1.1
   Glyceraldehyde3-phosphate <=> Glycerone-phosphate  (cytosol)
   Genes: CP048627_1_1180

11. Sedoheptulose 1,7-bisphosphate D-glyceraldehyde-3-phosphate-lyase, EC 4.1.2.13
   Sedoheptulose 1,7-bisphosphate <=> Glycerone-phosphate + D-Erythrose4-phosphate  (cytosol)
   Genes: CP048627_1_511 or CP048627_1_630

12. D-Fructose 1-phosphate D-glyceraldehyde-3-phosphate-lyase, EC 4.1.2.13
   D-fructose-1-phosphate <=> Glycerone-phosphate + D-Glyceraldehyde  (cytosol)
   Genes: CP048627_1_511 or CP048627_1_630

13. beta-D-fructose-1,6-bisphosphate D-glyceraldehyde-3-phosphate-lyase (glycerone-phosphate-forming), EC 4.1.2.13
   1,6-di-O-phosphonato-beta-D-fructofuranose <=> Glycerone-phosphate + Glyceraldehyde3-phosphate  (cytosol)
   Genes: CP048627_1_511 or CP048627_1_630

14. D-Glyceraldehyde-3-phosphate:NAD+ oxidoreductase(phosphorylating), EC 1.2.1.12
   Phosphate + NAD + Glyceraldehyde3-phosphate <=> H+ + NADH + 1,3-Bisphospho-D-glycerate  (cytosol)
   Genes: CP048627_1_1178

15. ATP:3-phospho-D-glycerate 1-phosphotransferase, EC 2.7.2.3
   ATP + 3-Phosphoglycerate <=> ADP + 1,3-Bisphospho-D-glycerate  (cytosol)
   Genes: CP048627_1_1179

16. 3-phospho-D-glycerate 1,2-phosphomutase, EC 5.4.2.11
   H+ + 1,3-Bisphospho-D-glycerate => DPG  (cytosol)

17. 2,3-bisphospho-D-glycerate 2-phosphohydrolase, EC 5.4.2.11
   H2O + DPG => Phosphate + 2 H+ + 3-Phosphoglycerate  (cytosol)

18. 2-Phospho-D-glycerate 2,3-phosphomutase, EC 5.4.2.12
   2-Phospho-D-glycerate <=> 3-Phosphoglycerate  (cytosol)
   Genes: CP048627_1_1181

19. UTP:D-fructose-6-phosphate 1-phosphotransferase, EC 2.7.1.11
   UTP + D-fructose-6-phosphate => H+ + UDP + D-fructose-1,6-bisphosphate  (cytosol)
   Genes: CP048627_1_2448 or CP048627_1_438

20. ITP:D-fructose-6-phosphate 1-phosphotransferase, EC 2.7.1.11
   ITP + D-fructose-6-phosphate => H+ + IDP + D-fructose-1,6-bisphosphate  (cytosol)
   Genes: CP048627_1_2448 or CP048627_1_438

21. ITP:pyruvate 2-O-phosphotransferase, EC 2.7.1.40
   H+ + Phosphoenolpyruvate + IDP => Pyruvate + ITP  (cytosol)
   Genes: CP048627_1_1184

22. ITP:Sedoheptulose 7-phosphate 1-phosphotransferase, EC 2.7.1.11
   ITP + Sedoheptulose7-phosphate => H+ + IDP + Sedoheptulose 1,7-bisphosphate  (cytosol)
   Genes: CP048627_1_2448 or CP048627_1_438

23. ITP:D-Tagatose 6-phosphate 1-phosphotransferase, EC 2.7.1.11
   ITP + D-Tagatose 6-phosphate => H+ + IDP + D-Tagatose 1,6-biphosphate  (cytosol)
   Genes: CP048627_1_2448 or CP048627_1_438

24. ITP:D-fructose-6-phosphate 1-phosphotransferase, EC 2.7.1.11
   ITP + 6-O-phosphonato-beta-D-fructofuranose => H+ + IDP + 1,6-di-O-phosphonato-beta-D-fructofuranose  (cytosol)
   Genes: CP048627_1_2448 or CP048627_1_438

25. beta-D-Fructose 1,6-bisphosphate 1-phosphohydrolase, EC 3.1.3.11
   H2O + 1,6-di-O-phosphonato-beta-D-fructofuranose => Phosphate + 6-O-phosphonato-beta-D-fructofuranose  (cytosol)
   Genes: CP048627_1_226

26. CTP:D-fructose-6-phosphate 1-phosphotransferase, EC 2.7.1.11
   CTP + 6-O-phosphonato-beta-D-fructofuranose => H+ + CDP + 1,6-di-O-phosphonato-beta-D-fructofuranose  (cytosol)
   Genes: CP048627_1_2448 or CP048627_1_438

27. Fructose-bisphosphatase, EC 3.1.3.11
   H2O + 1,6-di-O-phosphonato-beta-D-fructofuranose => Phosphate + D-fructose-6-phosphate  (cytosol)
   Genes: CP048627_1_226

28. D-glucose-6-phosphate aldose-ketose-isomerase, EC 5.3.1.9
   D-glucose-6-phosphate <=> D-fructose-6-phosphate  (cytosol)
   Genes: CP048627_1_2118

29. beta-D-Glucose 6-phosphate ketol-isomerase, EC 5.3.1.9
   beta-D-Glucose 6-phosphate <=> D-fructose-6-phosphate  (cytosol)
   Genes: CP048627_1_2118

30. UTP:D-fructose-6-phosphate 1-phosphotransferase, EC 2.7.1.11
   UTP + 6-O-phosphonato-beta-D-fructofuranose => H+ + UDP + 1,6-di-O-phosphonato-beta-D-fructofuranose  (cytosol)
   Genes: CP048627_1_2448 or CP048627_1_438

31. alpha-D-Glucose 6-phosphate ketol-isomerase, EC 5.3.1.9
   6-O-phosphonato-alpha-D-glucopyranose <=> 6-O-phosphonato-beta-D-fructofuranose  (cytosol)
   Genes: CP048627_1_2118

32. ATP:D-fructose-6-phosphate 1-phosphotransferase, EC 2.7.1.11
   ATP + 6-O-phosphonato-beta-D-fructofuranose => H+ + ADP + 1,6-di-O-phosphonato-beta-D-fructofuranose  (cytosol)
   Genes: CP048627_1_2448 or CP048627_1_438

33. CTP:Sedoheptulose 7-phosphate 1-phosphotransferase, EC 2.7.1.11
   CTP + Sedoheptulose7-phosphate => H+ + CDP + Sedoheptulose 1,7-bisphosphate  (cytosol)
   Genes: CP048627_1_2448 or CP048627_1_438

34. CTP:D-Tagatose 6-phosphate 1-phosphotransferase, EC 2.7.1.11
   CTP + D-Tagatose 6-phosphate => H+ + CDP + D-Tagatose 1,6-biphosphate  (cytosol)
   Genes: CP048627_1_2448 or CP048627_1_438

35. UTP:pyruvate 2-O-phosphotransferase, EC 2.7.1.40
   H+ + UDP + Phosphoenolpyruvate => Pyruvate + UTP  (cytosol)
   Genes: CP048627_1_1184

36. UTP:Sedoheptulose 7-phosphate 1-phosphotransferase, EC 2.7.1.11
   UTP + Sedoheptulose7-phosphate => H+ + UDP + Sedoheptulose 1,7-bisphosphate  (cytosol)
   Genes: CP048627_1_2448 or CP048627_1_438

37. UTP:D-Tagatose 6-phosphate 1-phosphotransferase, EC 2.7.1.11
   UTP + D-Tagatose 6-phosphate => H+ + UDP + D-Tagatose 1,6-biphosphate  (cytosol)
   Genes: CP048627_1_2448 or CP048627_1_438

38. dATP:pyruvate 2-O-phosphotransferase, EC 2.7.1.40
   H+ + Phosphoenolpyruvate + dADP => Pyruvate + dATP  (cytosol)
   Genes: CP048627_1_1184

39. dGTP:pyruvate 2-O-phosphotransferase, EC 2.7.1.40
   H+ + Phosphoenolpyruvate + dGDP => Pyruvate + dGTP  (cytosol)
   Genes: CP048627_1_1184

40. NTP:pyruvate O2-phosphotransferase, EC 2.7.1.40
   H+ + Phosphoenolpyruvate + NDP => Pyruvate + NTP  (cytosol)
   Genes: CP048627_1_1184

41. ATP:Sedoheptulose 7-phosphate 1-phosphotransferase, EC 2.7.1.11
   ATP + Sedoheptulose7-phosphate => H+ + ADP + Sedoheptulose 1,7-bisphosphate  (cytosol)
   Genes: CP048627_1_2448 or CP048627_1_438

42. alpha-D-Glucose 6-phosphate ketol-isomerase, EC 5.3.1.9
   D-glucose-6-phosphate <=> beta-D-Glucose 6-phosphate  (cytosol)
   Genes: CP048627_1_2118

43. ATP:D-tagatose-6-phosphate 1-phosphotransferase, EC 2.7.1.11
   ATP + D-Tagatose 6-phosphate => H+ + ADP + D-Tagatose 1,6-biphosphate  (cytosol)
   Genes: CP048627_1_2448 or CP048627_1_438

44. 3-Phospho-D-erythronate hydro-lyase, EC 4.2.1.11
   3-Phospho-D-erythronate <=> H2O + Phosphoenol-4-deoxy-3-tetrulosonate  (cytosol)
   Genes: CP048627_1_1185